One subsystem of Model Exported from COBRA Toolbox (emilpaulitz/PCM), a genome-scale metabolic model of Arabidopsis thaliana: 5 reactions and 9 genes.

1. L-glutamine amidohydrolase, EC 1.4.7.1, 2.6.1.85, 6.3.4.2, 6.3.5.5
   H2O, water + Glutamine → Ammonia + Glutamate  (chloroplast)
   Genes: lcl_NC_053042.1_prot_XP_013466268.1_1116 or lcl_NC_053042.1_prot_XP_024631241.1_1117 or lcl_NC_053048.1_prot_XP_003625007.2_3339

2. L-ornithine:2-oxo-acid aminotransferase, EC 2.6.1.13
   alpha-Ketoglutarate, 2-Oxoglutarate + L-Ornithine + H+, proton ⇌ Glutamate + L-glutamic  (chloroplast)
   Genes: GRMZM2G119583_T02.CDS or GRMZM2G119583_T01.CDS or GRMZM2G005973_T01.CDS
   Note: Evidence and GPR from Uniprot or BRENDA

3. (spontaneous)
   L-glutamic ⇌ H2O, water + H+, proton + (S)-1-pyrroline-5-carboxylate  (chloroplast)

4. L-arginine amidinohydrolase, EC 3.5.3.1
   H2O, water + L-Arginine ⇌ L-Ornithine + Urea  (chloroplast)
   Genes: ARGAH2 [At4g08870]
   Note: Imported from aragem model, gpr from Uniprot

5. Carbamoyl-phosphate:L-ornithine carbamoyltransferase, EC 2.1.3.3
   L-Ornithine + Carbamoyl phosphate ⇌ Orthophosphate + L-Citrulline  (chloroplast)
   Genes: LOC25482166 or LOC25490205

Subsystem: MetaCyc:L-citrulline biosynthesis